blankName (saracardoso/Metabolic_Models): Peptide metabolism (part 1 of 2)
Organism: Homo sapiens
242 reactions.

1. Metabolism (Formation/Degradation) of AlaArgCys (MAR10981)
   2 H2O + Alanyl-Arginyl-Cysteine => alanine + arginine + cysteine  (cytosol) Closed in the default model.

2. Metabolism (Formation/Degradation) of ArgAlaAla (MAR10987)
   arginine + D-alanyl-D-alanine => H2O + Arginyl-Alanyl-Alanine  (cytosol)
   MetaNetX MNXR154704 Closed in the default model.

3. Metabolism (Formation/Degradation) of ArgArgLys (MAR10991)
   2 H2O + Arginyl-Arginyl-Lysine <=> 2 arginine + lysine  (cytosol)

4. Metabolism (Formation/Degradation) of ArgGlyGly (MAR10997)
   arginine + Glycyl-Glycine => H2O + Arginyl-Glycyl-Glycine  (cytosol) Closed in the default model.

5. Metabolism (Formation/Degradation) of AlaArgGly (MAR10982)
   2 H2O + Alanyl-Arginyl-Glycine => alanine + arginine + glycine  (cytosol) Closed in the default model.

6. Metabolism (Formation/Degradation) of AlaAsnLeu (MAR10983)
   2 H2O + Alanyl-Asparaginyl-Leucine => alanine + asparagine + leucine  (cytosol) Closed in the default model.

7. Metabolism (Formation/Degradation) of AlaGlyLys (MAR10984)
   2 H2O + Alanyl-Glycyl-Lysine => alanine + glycine + lysine  (cytosol) Closed in the default model.

8. Metabolism (Formation/Degradation) of AlaHisAla (MAR10985)
   2 H2O + Alanyl-Histidyl-Alanine => 2 alanine + histidine  (cytosol) Closed in the default model.

9. Metabolism (Formation/Degradation) of AlaLysThr (MAR10986)
   2 H2O + Alanyl-Lysine-Threonine => alanine + lysine + threonine  (cytosol) Closed in the default model.

10. Metabolism (Formation/Degradation) of ArgAlaPhe (MAR10988)
   2 H2O + Arginyl-Alanine-Phenylalanine => alanine + arginine + phenylalanine  (cytosol) Closed in the default model.

11. Metabolism (Formation/Degradation) of ArgAlaThr (MAR10989)
   2 H2O + Arginyl-Alanyl-Threonine => alanine + arginine + threonine  (cytosol) Closed in the default model.

12. Metabolism (Formation/Degradation) of ArgArg (MAR10990)
   H2O + Arginyl-Arginine => 2 arginine  (cytosol) Closed in the default model.

13. Metabolism (Formation/Degradation) of ArgArgMet (MAR10992)
   2 H2O + Arginyl-Arginyl-Metheonine => 2 arginine + methionine  (cytosol) Closed in the default model.

14. Metabolism (Formation/Degradation) of ArgCysGly (MAR10993)
   2 H2O + Arginyl-Cystinyl-Glycine => arginine + cysteine + glycine  (cytosol) Closed in the default model.

15. Metabolism (Formation/Degradation) of ArgCysSer (MAR10994)
   2 H2O + Arginyl-Cystinyl-Serine => arginine + cysteine + serine  (cytosol) Closed in the default model.

16. Metabolism (Formation/Degradation) of ArgGluGlu (MAR10995)
   2 H2O + Arginyl-Glutamyl-Glutamate => arginine + 2 glutamate  (cytosol) Closed in the default model.

17. Metabolism (Formation/Degradation) of ArgGluPro (MAR10996)
   2 H2O + Arginyl-Glutamyl-Proline => arginine + glutamate + proline  (cytosol) Closed in the default model.

18. Metabolism (Formation/Degradation) of ArgHisThr (MAR10998)
   2 H2O + Arginyl-Histidyl-Threonine => arginine + histidine + threonine  (cytosol) Closed in the default model.

19. Metabolism (Formation/Degradation) of ArgLeuPhe (MAR10999)
   2 H2O + Arginyl-Leucyl-Phenylalanine => arginine + leucine + phenylalanine  (cytosol) Closed in the default model.

20. Metabolism (Formation/Degradation) of ArgLysAsp (MAR11000)
   2 H2O + Arginyl-Lysyl-Aspartate => arginine + aspartate + lysine  (cytosol) Closed in the default model.

21. Metabolism (Formation/Degradation) of ArgPheArg (MAR11001)
   2 H2O + Arginyl-Phenylalanine-Arginine => 2 arginine + phenylalanine  (cytosol) Closed in the default model.

22. Metabolism (Formation/Degradation) of ArgProMet (MAR11002)
   2 H2O + Arginyl-Prolyl-Methionine => arginine + methionine + proline  (cytosol) Closed in the default model.

23. Metabolism (Formation/Degradation) of ArgProThr (MAR11003)
   2 H2O + Arginyl-Prolyl-Threonine => arginine + proline + threonine  (cytosol) Closed in the default model.

24. Metabolism (Formation/Degradation) of ArgSerSer (MAR11004)
   2 H2O + Arginyl-Seryl-Serine => arginine + 2 serine  (cytosol) Closed in the default model.

25. Metabolism (Formation/Degradation) of ArgtyrVal (MAR11005)
   2 H2O + Argtyrval => arginine + tyrosine + valine  (cytosol) Closed in the default model.

26. Metabolism (Formation/Degradation) of ArgValCys (MAR11006)
   2 H2O + Arginyl-Valyl-Cysteine => arginine + cysteine + valine  (cytosol) Closed in the default model.

27. Metabolism (Formation/Degradation) of ArgValTrp (MAR11007)
   2 H2O + Arginyl-Valyl-Tryptophan => arginine + tryptophan + valine  (cytosol) Closed in the default model.

28. Metabolism (Formation/Degradation) of TrpGlyLeu (MAR11177)
   tryptophan + Glycylleucine => H2O + Tryptophanyl-Glycyl-Leucine  (cytosol) Closed in the default model.

29. Metabolism (Formation/Degradation) of TrpGlyPhe (MAR11178)
   tryptophan + Glycyl-Phenylalanine => H2O + Tryptophanyl-Glycyl-Phenylalanine  (cytosol) Closed in the default model.

30. Metabolism (Formation/Degradation) of TrpProGly (MAR11188)
   tryptophan + L-Prolinylglycine => H+ + H2O + Tryptophanyl-Prolyl-Glycine  (cytosol) Closed in the default model.

31. Metabolism (Formation/Degradation) of AsnAsnArg (MAR11008)
   2 H2O + Asparaginyl-Asparaginyl-Arginine => arginine + 2 asparagine  (cytosol) Closed in the default model.

32. Metabolism (Formation/Degradation) of AsnCysCys (MAR11009)
   2 H2O + Asparaginyl-Cysteinyl-Cysteine => asparagine + 2 cysteine  (cytosol) Closed in the default model.

33. Metabolism (Formation/Degradation) of AsnMetPro (MAR11010)
   2 H2O + Asparaginyl-Methionyl-Proline => asparagine + methionine + proline  (cytosol) Closed in the default model.

34. Metabolism (Formation/Degradation) of AsnPheAsp (MAR11011)
   2 H2O + Asparaginyl-Phenylalanyl-Aspartate => asparagine + aspartate + phenylalanine  (cytosol) Closed in the default model.

35. Metabolism (Formation/Degradation) of AsnPheCys (MAR11012)
   2 H2O + Asparaginyl-Phenylalanyl-Cysteine => asparagine + cysteine + phenylalanine  (cytosol) Closed in the default model.

36. Metabolism (Formation/Degradation) of AsntyrGly (MAR11013)
   2 H2O + Asparaginyl-Tyrosyl-Glycine => asparagine + glycine + tyrosine  (cytosol) Closed in the default model.

37. Metabolism (Formation/Degradation) of AsntyrPhe (MAR11014)
   2 H2O + Asparaginyl-Tyrosyl-Phenylalanine => asparagine + phenylalanine + tyrosine  (cytosol) Closed in the default model.

38. Metabolism (Formation/Degradation) of AsntyrThr (MAR11015)
   2 H2O + Asparaginyl-Tyrosyl-Threonine => asparagine + threonine + tyrosine  (cytosol) Closed in the default model.

39. Metabolism (Formation/Degradation) of AspAlaArg (MAR11016)
   2 H2O + Asparaginyl-Alanyl-Arginine => alanine + arginine + aspartate  (cytosol) Closed in the default model.

40. Metabolism (Formation/Degradation) of AspAsnGlu (MAR11017)
   2 H2O + Aspartyl-Asparaginyl-Glutamate => asparagine + aspartate + glutamate  (cytosol) Closed in the default model.

41. Metabolism (Formation/Degradation) of AspGlu (MAR11018)
   H2O + Aspartyl-Glutamate => aspartate + glutamate  (cytosol) Closed in the default model.

42. Metabolism (Formation/Degradation) of AspGluPro (MAR11019)
   2 H2O + Aspartyl-Glutamyl-Proline => aspartate + glutamate + proline  (cytosol) Closed in the default model.

43. Metabolism (Formation/Degradation) of AspGluTrp (MAR11020)
   2 H2O + Aspartyl-Glutamyl-Tryptophan => aspartate + glutamate + tryptophan  (cytosol) Closed in the default model.

44. Metabolism (Formation/Degradation) of AspHisCys (MAR11021)
   2 H2O + Aspartyl-Histidyl-Cysteine => aspartate + cysteine + histidine  (cytosol) Closed in the default model.

45. Metabolism (Formation/Degradation) of AspHisPro (MAR11022)
   2 H2O + Aspartyl-Histidyl-Proline => aspartate + histidine + proline  (cytosol) Closed in the default model.

46. Metabolism (Formation/Degradation) of AspLysGlu (MAR11023)
   2 H2O + Aspartyl-Lysyl-Glutamate => aspartate + glutamate + lysine  (cytosol) Closed in the default model.

47. Metabolism (Formation/Degradation) of AspLysHis (MAR11024)
   2 H2O + Aspartyl-Lysyl-Histidine => aspartate + histidine + lysine  (cytosol) Closed in the default model.

48. Metabolism (Formation/Degradation) of AspMetAsp (MAR11025)
   2 H2O + Aspartyl-Methionyl-Aspartate => 2 aspartate + methionine  (cytosol) Closed in the default model.

49. Metabolism (Formation/Degradation) of AspProLys (MAR11026)
   2 H2O + Aspartyl-Prolyl-Lysine => aspartate + lysine + proline  (cytosol) Closed in the default model.

50. Metabolism (Formation/Degradation) of AspValAsn (MAR11027)
   2 H2O + Aspartyl-Valyl-Asparagine => asparagine + aspartate + valine  (cytosol) Closed in the default model.

51. Metabolism (Formation/Degradation) of CysAsnMet (MAR11028)
   2 H2O + Cystyl-Asparaginyl-Methionine => asparagine + cysteine + methionine  (cytosol) Closed in the default model.

52. Metabolism (Formation/Degradation) of CysAspPhe (MAR11029)
   2 H2O + Cystyl-Aspartyl-Phenylalanine => aspartate + cysteine + phenylalanine  (cytosol) Closed in the default model.

53. Metabolism (Formation/Degradation) of CysCys (MAR11030)
   H2O + Cystyl-Cysteine => 2 cysteine  (cytosol) Closed in the default model.

54. Metabolism (Formation/Degradation) of CysGlnMet (MAR11031)
   2 H2O + Cystyl-Glutaminyl-Methionine => cysteine + glutamine + methionine  (cytosol) Closed in the default model.

55. Metabolism (Formation/Degradation) of CysGluHis (MAR11032)
   2 H2O + Cystyl-Glutamyl-Histidine => cysteine + glutamate + histidine  (cytosol) Closed in the default model.

56. Metabolism (Formation/Degradation) of CysGluTrp (MAR11033)
   2 H2O + Cystyl-Glutamyl-Tryptophan => cysteine + glutamate + tryptophan  (cytosol) Closed in the default model.

57. Metabolism (Formation/Degradation) of CysLeuThr (MAR11034)
   2 H2O + Cystyl-Leucyl-Threonine => cysteine + leucine + threonine  (cytosol) Closed in the default model.

58. Metabolism (Formation/Degradation) of CysSerMet (MAR11035)
   2 H2O + Cystyl-Seryl-Methionine => cysteine + methionine + serine  (cytosol) Closed in the default model.

59. Metabolism (Formation/Degradation) of CystyrAsn (MAR11036)
   2 H2O + Cystyl-Tyrosyl-Asparagine => asparagine + cysteine + tyrosine  (cytosol) Closed in the default model.

60. Metabolism (Formation/Degradation) of GlnAsnGln (MAR11037)
   2 H2O + Glutaminyl-Asparaginyl-Glutamine => asparagine + 2 glutamine  (cytosol) Closed in the default model.

61. Metabolism (Formation/Degradation) of GlnHisHis (MAR11038)
   2 H2O + Glutaminyl-Histidyl-Histidine => glutamine + 2 histidine  (cytosol) Closed in the default model.

62. Metabolism (Formation/Degradation) of GlnHisLys (MAR11039)
   2 H2O + Glutaminyl-Histidyl-Lysine => glutamine + histidine + lysine  (cytosol) Closed in the default model.

63. Metabolism (Formation/Degradation) of GlnLysLys (MAR11040)
   2 H2O + Glutaminyl-Lysyl-Lysine => glutamine + 2 lysine  (cytosol) Closed in the default model.

64. Metabolism (Formation/Degradation) of GlnLysTrp (MAR11041)
   2 H2O + Glutaminyl-Lysyl-Tryptophan => glutamine + lysine + tryptophan  (cytosol) Closed in the default model.

65. Metabolism (Formation/Degradation) of GlnProGlu (MAR11042)
   2 H2O + Glutaminyl-Prolyl-Glutamate => glutamate + glutamine + proline  (cytosol) Closed in the default model.

66. Metabolism (Formation/Degradation) of GlnTrpGlu (MAR11043)
   2 H2O + Glutaminyl-Tryptophanyl-Glutamate => glutamate + glutamine + tryptophan  (cytosol) Closed in the default model.

67. Metabolism (Formation/Degradation) of GlntyrLeu (MAR11044)
   2 H2O + Glutaminyl-Tyrosyl-Leucine => glutamine + leucine + tyrosine  (cytosol) Closed in the default model.

68. Metabolism (Formation/Degradation) of GluArgLeu (MAR11045)
   2 H2O + Glutaminyl-Arginyl-Leucine => arginine + glutamate + leucine  (cytosol) Closed in the default model.

69. Metabolism (Formation/Degradation) of GluAsnLeu (MAR11046)
   2 H2O + Glutaminyl-Asparaginyl-Leucine => asparagine + glutamate + leucine  (cytosol) Closed in the default model.

70. Metabolism (Formation/Degradation) of GluGlu (MAR11047)
   H2O + Glutamyl-Glutamate => 2 glutamate  (cytosol) Closed in the default model.

71. Metabolism (Formation/Degradation) of GluIleLys (MAR11048)
   2 H2O + Glutamyl-Isoleucyl-Lysine => glutamate + isoleucine + lysine  (cytosol) Closed in the default model.

72. Metabolism (Formation/Degradation) of GluLeu (MAR11049)
   H2O + Glutamyl-Leucine => glutamate + leucine  (cytosol) Closed in the default model.

73. Metabolism (Formation/Degradation) of GluMet (MAR11050)
   H2O + Glutamyl-Methionine => glutamate + methionine  (cytosol) Closed in the default model.

74. Metabolism (Formation/Degradation) of GluMetHis (MAR11051)
   2 H2O + Glutamyl-Methioninyl-Histidine => glutamate + histidine + methionine  (cytosol) Closed in the default model.

75. Metabolism (Formation/Degradation) of GluThr (MAR11052)
   H2O + Glutamyl-Threonine => glutamate + threonine  (cytosol) Closed in the default model.

76. Metabolism (Formation/Degradation) of GluThrLys (MAR11053)
   2 H2O + Glutamyl-Threonyl-Lysine => glutamate + lysine + threonine  (cytosol) Closed in the default model.

77. Metabolism (Formation/Degradation) of GluTrpAla (MAR11054)
   2 H2O + Glutamyl-Tryptophanyl-Alanine => alanine + glutamate + tryptophan  (cytosol) Closed in the default model.

78. Metabolism (Formation/Degradation) of GlyHisAsn (MAR11055)
   2 H2O + Glycyl-Histidyl-Asparagine => asparagine + glycine + histidine  (cytosol) Closed in the default model.

79. Metabolism (Formation/Degradation) of GlyHisLys (MAR11056)
   2 H2O + Glycyl-Histidyl-Lysine => glycine + histidine + lysine  (cytosol) Closed in the default model.

80. Metabolism (Formation/Degradation) of GlyLysCys (MAR11057)
   2 H2O + Glycyl-Lysyl-Cysteine => cysteine + glycine + lysine  (cytosol) Closed in the default model.

81. Metabolism (Formation/Degradation) of GlyLysPhe (MAR11058)
   2 H2O + Glycyl-Lysyl-Phenylalanine => glycine + lysine + phenylalanine  (cytosol) Closed in the default model.

82. Metabolism (Formation/Degradation) of GlytyrLys (MAR11059)
   2 H2O + Glycyl-Tyrosyl-Lysine => glycine + lysine + tyrosine  (cytosol) Closed in the default model.

83. Metabolism (Formation/Degradation) of GlyValHis (MAR11060)
   2 H2O + Glycyl-Valyl-Histidine => glycine + histidine + valine  (cytosol) Closed in the default model.

84. Metabolism (Formation/Degradation) of HisArgCys (MAR11061)
   2 H2O + Histidyl-Arginyl-Cysteine => arginine + cysteine + histidine  (cytosol) Closed in the default model.

85. Metabolism (Formation/Degradation) of HisArgSer (MAR11062)
   2 H2O + Histidyl-Arginyl-Serine => arginine + histidine + serine  (cytosol) Closed in the default model.

86. Metabolism (Formation/Degradation) of HisAsp (MAR11063)
   H2O + Histidyl-Aspartate => aspartate + histidine  (cytosol) Closed in the default model.

87. Metabolism (Formation/Degradation) of HisCysCys (MAR11064)
   2 H2O + Histidyl-Cystyl-Cysteine => 2 cysteine + histidine  (cytosol) Closed in the default model.

88. Metabolism (Formation/Degradation) of HisGlnAla (MAR11065)
   2 H2O + Histidyl-Glutaminyl-Alanine => alanine + glutamine + histidine  (cytosol) Closed in the default model.

89. Metabolism (Formation/Degradation) of HisGlu (MAR11066)
   H2O + Histidyl-Glutamate => glutamate + histidine  (cytosol) Closed in the default model.

90. Metabolism (Formation/Degradation) of HisGluGln (MAR11067)
   2 H2O + Histidyl-Glutamyl-Glutamine => glutamate + glutamine + histidine  (cytosol) Closed in the default model.

91. Metabolism (Formation/Degradation) of HisGlyLys (MAR11068)
   2 H2O + Histidyl-Lysyl-Lysine => glycine + histidine + lysine  (cytosol) Closed in the default model.

92. Metabolism (Formation/Degradation) of HisHisLys (MAR11069)
   2 H2O + Histidyl-Histidyl-Lysine => 2 histidine + lysine  (cytosol) Closed in the default model.

93. Metabolism (Formation/Degradation) of HisLysAla (MAR11070)
   2 H2O + Histidyl-Lysyl-Alanine => alanine + histidine + lysine  (cytosol) Closed in the default model.

94. Metabolism (Formation/Degradation) of HisLysGlu (MAR11071)
   2 H2O + Histidyl-Lysyl-Glutamate => glutamate + histidine + lysine  (cytosol) Closed in the default model.

95. Metabolism (Formation/Degradation) of HisLysIle (MAR11072)
   2 H2O + Histidyl-Lysyl-Isoleucine => histidine + isoleucine + lysine  (cytosol) Closed in the default model.

96. Metabolism (Formation/Degradation) of HisLysThr (MAR11073)
   2 H2O + Histidyl-Lysyl-Threonine => histidine + lysine + threonine  (cytosol) Closed in the default model.

97. Metabolism (Formation/Degradation) of HisLysVal (MAR11074)
   2 H2O + Histidyl-Lysyl-Valine => histidine + lysine + valine  (cytosol) Closed in the default model.

98. Metabolism (Formation/Degradation) of HisMet (MAR11075)
   H2O + Histidyl-Methionine => histidine + methionine  (cytosol) Closed in the default model.

99. Metabolism (Formation/Degradation) of HisMetGln (MAR11076)
   2 H2O + Histidyl-Methionyl-Glutamine => glutamine + histidine + methionine  (cytosol) Closed in the default model.

100. Metabolism (Formation/Degradation) of HisPheArg (MAR11077)
   2 H2O + Histidyl-Phenylalanyl-Arginine => arginine + histidine + phenylalanine  (cytosol) Closed in the default model.

101. Metabolism (Formation/Degradation) of HisProLys (MAR11078)
   2 H2O + Histidyl-Prolyl-Lysine => histidine + lysine + proline  (cytosol) Closed in the default model.

102. Metabolism (Formation/Degradation) of HisTrpHis (MAR11079)
   2 H2O + Histidyl-Tryptophanyl-Histidine => 2 histidine + tryptophan  (cytosol) Closed in the default model.

103. Metabolism (Formation/Degradation) of IleArgIle (MAR11080)
   2 H2O + Isoleucyl-Arginyl-Isoleucine => arginine + 2 isoleucine  (cytosol) Closed in the default model.

104. Metabolism (Formation/Degradation) of IleAsnHis (MAR11081)
   2 H2O + Isoleucyl-Asparaginyl-Histidine => asparagine + histidine + isoleucine  (cytosol) Closed in the default model.

105. Metabolism (Formation/Degradation) of IleAsp (MAR11082)
   H2O + Isolecyl-Aspartate => aspartate + isoleucine  (cytosol) Closed in the default model.

106. Metabolism (Formation/Degradation) of IleGlnGlu (MAR11083)
   2 H2O + Isolecyl-Glutaminyl-Glutamate => glutamate + glutamine + isoleucine  (cytosol) Closed in the default model.

107. Metabolism (Formation/Degradation) of IleGlyArg (MAR11084)
   2 H2O + Isolecyl-Glycyl-Arginine => arginine + glycine + isoleucine  (cytosol) Closed in the default model.

108. Metabolism (Formation/Degradation) of IleProLys (MAR11085)
   2 H2O + Isolecyl-Prolyl-Lysine => isoleucine + lysine + proline  (cytosol) Closed in the default model.

109. Metabolism (Formation/Degradation) of IleSerArg (MAR11086)
   2 H2O + Isolecyl-Seryl-Arginine => arginine + isoleucine + serine  (cytosol) Closed in the default model.

110. Metabolism (Formation/Degradation) of IleTrptyr (MAR11087)
   2 H2O + Isolecyl-Tryptophanyl-Tyrosine => isoleucine + tryptophan + tyrosine  (cytosol) Closed in the default model.

111. Metabolism (Formation/Degradation) of LeuAlaArg (MAR11088)
   2 H2O + Leucyl-Alanyl-Arginine => alanine + arginine + leucine  (cytosol) Closed in the default model.

112. Metabolism (Formation/Degradation) of LeuAsnAsp (MAR11089)
   2 H2O + Leucyl-Asparaginyl-Aspartate => asparagine + aspartate + leucine  (cytosol) Closed in the default model.

113. Metabolism (Formation/Degradation) of LeuAspLys (MAR11090)
   2 H2O + Leucyl-Aspartyl-Lysine => aspartate + leucine + lysine  (cytosol) Closed in the default model.

114. Metabolism (Formation/Degradation) of LeuLeuTrp (MAR11091)
   2 H2O + Leucyl-Leucyl-Tryptophan => 2 leucine + tryptophan  (cytosol) Closed in the default model.

115. Metabolism (Formation/Degradation) of LeuPro (MAR11092)
   H2O + Leucyl-Proline => leucine + proline  (cytosol) Closed in the default model.

116. Metabolism (Formation/Degradation) of LeuProArg (MAR11093)
   2 H2O + Leucyl-Prolyl-Arginine => arginine + leucine + proline  (cytosol) Closed in the default model.

117. Metabolism (Formation/Degradation) of LeuSerTrp (MAR11094)
   2 H2O + Leucyl-Seryl-Tryptophan => leucine + serine + tryptophan  (cytosol) Closed in the default model.

118. Metabolism (Formation/Degradation) of LeuTrp (MAR11095)
   H2O + Leucyl-Tryptophan => leucine + tryptophan  (cytosol) Closed in the default model.

119. Metabolism (Formation/Degradation) of LeuTrpArg (MAR11096)
   2 H2O + Leucyl-Tryptophanyl-Arginine => arginine + leucine + tryptophan  (cytosol) Closed in the default model.

120. Metabolism (Formation/Degradation) of Leutyrtyr (MAR11097)
   2 H2O + Leucyl-Tyrosyl-Tyrosine => leucine + 2 tyrosine  (cytosol) Closed in the default model.

121. Metabolism (Formation/Degradation) of LeuVal (MAR11098)
   H2O + Leucyl-Valine => leucine + valine  (cytosol) Closed in the default model.

122. Metabolism (Formation/Degradation) of LysArgLeu (MAR11099)
   H+ + 2 H2O + Lysyl-Arginyl-Leucine => arginine + leucine + lysine  (cytosol) Closed in the default model.

123. Metabolism (Formation/Degradation) of LysCysHis (MAR11100)
   2 H2O + Lysyl-Cysteinyl-Histidine => cysteine + histidine + lysine  (cytosol) Closed in the default model.